AGORA2 Clostridium botulinum A2 str Kyoto: Galactose metabolism
Organism: Clostridium botulinum A2 str Kyoto
5 reactions and 10 genes.

reaction | equation | compartment | EC | gene rule | PMID
UTP-Glucose-1-Phosphate Uridylyltransferase | D-Glucose 1-phosphate + H+ + UTP <=> Diphosphate + UDPglucose | cytosol | 2.7.7.9 | CLM_RS16630 or WP_003357881.1 | -
UDPglucose 4-Epimerase | UDPglucose <=> UDP-D-galactose(2-) | cytosol | 5.1.3.2 | WP_012703901.1 or CLM_RS14850 or WP_012704899.1 or CLM_RS14350 or CLM_RS14575 | -
Galactitol-1-phosphate dehydrogenase | Galactitol 1-phosphate + NAD+ <=> H+ + NADH + D-Tagatose 6-phosphate | cytosol | 1.1.1.251 | (CLM_RS18405 or WP_012704827.1) or (CLM_RS18405 or WP_012704827.1) | -
galactitol-1-phosphate:NAD+ oxidoreductase | Galactitol 1-phosphate + NAD+ <=> L-Tagatose 6-phosphate + NADH | cytosol | - | WP_012704827.1 or CLM_RS18405 | -
Tagatose-bisphosphate aldolase | D-Tagatose 1,6-biphosphate <=> Dihydroxyacetone phosphate + Glyceraldehyde 3-phosphate | cytosol | 4.1.2.40 | CLM_RS10475 | -